KBase model GCF_000020945.1, a genome-scale metabolic model of Coprothermobacter proteolyticus DSM 5265: subsystems with one or two reactions
The model file names no subsystems; reactions are grouped by the subsystem or pathway that their identifiers have in BiGG, VMH, KEGG or MetaCyc, so a group may be only a fragment of its pathway.

Lysine degradation
1. L-lysine carboxy-lyase (cadaverine-forming) (rxn00322_c0), EC 4.1.1.18
   L-Lysine + H+ -> CO2 + Cadaverine  (cytosol)
   Genes: COPRO5265_RS03045
2. 6-Amino-2-oxohexanoate cyclation (rxn02916_c0)
   2-Oxo-6-aminocaproate -> H2O + H+ + delta1-Piperideine-2-carboxylate  (cytosol)

Methane metabolism
1. ATP:D-fructose-6-phosphate 1-phosphotransferase (rxn00545_c0), EC 2.7.1.11
   ATP + D-fructose-6-phosphate <-> ADP + H+ + D-fructose-1,6-bisphosphate  (cytosol)
   Genes: COPRO5265_RS03100 and COPRO5265_RS04050 and COPRO5265_RS04055
2. D-fructose-1,6-bisphosphate D-glyceraldehyde-3-phosphate-lyase (glycerone-phosphate-forming) (rxn00786_c0), EC 4.1.2.13
   D-fructose-1,6-bisphosphate <-> Glycerone-phosphate + Glyceraldehyde3-phosphate  (cytosol)
   Genes: COPRO5265_RS01110

Phenylalanine metabolism
1. 2-phenylacetamide amidohydrolase (rxn01843_c0), EC 3.5.1.4
   H2O + H+ + 2-Phenylacetamide <-> NH3 + PACT  (cytosol)
   Genes: COPRO5265_RS00005
2. L-Phenylalanine:2-oxoglutarate aminotransferase (rxn00493_c0), EC 2.6.1.1, 2.6.1.5, 2.6.1.57
   2-Oxoglutarate + L-Phenylalanine <-> L-Glutamate + Phenylpyruvate  (cytosol)
   Genes: COPRO5265_RS02550

(aminomethyl)phosphonate degradation
1. diphosphate phosphohydrolase (rxn00001_c0), EC 3.6.1.1
   H2O + PPi -> 2 Phosphate + H+  (cytosol)
   Genes: COPRO5265_RS01845

Cysteine Metabolism
1. O3-acetyl-L-serine:thiosulfate 2-amino-2-carboxyethyltransferase (reducing, L-cysteine-forming) (rxn05733_c0), EC 2.5.1.47, 2.5.1.49
   H2S2O3 + O-Acetyl-L-serine + trdrd -> Acetate + H+ + Sulfite + L-Cysteine + trdox  (cytosol)
   Genes: COPRO5265_RS00245

Taurine and hypotaurine metabolism
1. ATP:acetate phosphotransferase (rxn00225_c0), EC 2.7.2.1, 2.7.2.15
   ATP + Acetate <-> ADP + Acetylphosphate  (cytosol)
   Genes: COPRO5265_RS02300

Transport, Vacuolar
1. H2Ot5 (rxn05319_c0)
   H2O [cytosol] -> H2O [extracellular space]

Inositol phosphate metabolism
1. 1D-myo-Inositol 1-phosphate phosphohydrolase (rxn00881_c0), EC 3.1.3.25
   H2O + Inositol 1-phosphate -> Phosphate + L-Inositol  (cytosol)
   Genes: COPRO5265_RS02335 and COPRO5265_RS04940
2. 1D-myo-Inositol 4-phosphate phosphohydrolase (rxn00882_c0), EC 3.1.3.25
   H2O + Inositol 4-phosphate -> Phosphate + L-Inositol  (cytosol)
   Genes: COPRO5265_RS02335 and COPRO5265_RS04940

Purine and Pyrimidine Biosynthesis
1. dihydroorotic acid (menaquinone-8) (rxn08336_c0), EC 1.3.3.1
   S-Dihydroorotate + Menaquinone 8 -> Orotate + Menaquinol 8  (cytosol)
   Genes: COPRO5265_RS06225 and COPRO5265_RS06230

Starch and sucrose metabolism
1. ATP:alpha-D-glucose-1-phosphate adenylyltransferase (rxn00695_c0), EC 2.7.7.27
   ATP + Glucose-1-phosphate <-> PPi + ADPglucose  (cytosol)
   Genes: COPRO5265_RS05365 and COPRO5265_RS05360
2. alpha,alpha-Trehalose-6-phosphate phosphoglucohydrolase (rxn00606_c0), EC 3.2.1.122, 3.2.1.93
   D-Glucose + D-glucose-6-phosphate -> H2O + Trehalose 6-phosphate  (cytosol)

Fructose and mannose metabolism
1. ATP:D-fructose-1-phosphate 6-phosphotransferase (rxn01492_c0), EC 2.7.1.56
   ATP + D-fructose-1-phosphate <-> ADP + H+ + D-fructose-1,6-bisphosphate  (cytosol)
   Genes: COPRO5265_RS00970 and COPRO5265_RS03205
2. D-Fructose 1-phosphate D-glyceraldehyde-3-phosphate-lyase (rxn01870_c0), EC 4.1.2.13
   D-fructose-1-phosphate <-> Glycerone-phosphate + D-Glyceraldehyde  (cytosol)
   Genes: COPRO5265_RS01110

poly(ribitol phosphate) wall teichoic acid biosynthesis I (B. subtilis)
1. UDP-N-acetyl-D-mannosamine:N-acetyl-beta-D-glucosaminyldiphosphoundecaprenol beta-1,4-N-acetylmannosaminyltransferase (rxn03852_c0), EC 2.4.1.187
   UDP-N-acetyl-D-mannosamine + Undecaprenyl diphospho N-acetyl-glucosamine <-> UDP + N-Acetyl-beta-D-mannosaminyl-1,4-N-acetyl-D- glucosaminyldiphosphoundecaprenol  (cytosol)
   Genes: COPRO5265_RS05160

superpathway of phospholipid biosynthesis I (bacteria)
1. acyl-CoA:sn-glycerol-3-phosphate 1-O-acyltransferase (rxn10204_c0), EC 2.3.1.15
   Glycerol-3-phosphate + strcoa -> CoA + 1-octadecanoyl-sn-glycerol 3-phosphate  (cytosol)
   Genes: COPRO5265_RS02315 and COPRO5265_RS02525

Carbon fixation in photosynthetic organisms
1. Sedoheptulose 1,7-bisphosphate D-glyceraldehyde-3-phosphate-lyase (rxn01334_c0), EC 4.1.2.-, 4.1.2.13
   Sedoheptulose 1,7-bisphosphate <-> Glycerone-phosphate + D-Erythrose4-phosphate  (cytosol)
   Genes: COPRO5265_RS01110
2. D-Fructose 6-phosphate:D-glyceraldehyde-3-phosphate glycolaldehyde transferase (rxn00785_c0), EC 2.2.1.1
   D-fructose-6-phosphate + Glyceraldehyde3-phosphate <-> D-Xylulose5-phosphate + D-Erythrose4-phosphate  (cytosol)
   Genes: COPRO5265_RS01795

Peptidoglycan Metabolism
1. Undecaprenyl-diphospho-N-acetylmuramoyl-(N-acetylglucosamine)- (rxn03406_c0), EC 6.3.1.2
   ATP + NH3 + Undecaprenyl-diphospho-N-acetylmuramoyl-(N-acetylglucosamine)-L-alanyl-D-glutamyl-L-lysyl-D-alanyl-D-alanine -> ADP + Phosphate + H+ + Undecaprenyl-diphospho-N-acetylmuramoyl-(N-acetylglucosamine)-L-alanyl-D-glutaminyl-L-lysyl-D-alanyl-D-alanine  (cytosol)
   Genes: COPRO5265_RS06070

Lipoic acid metabolism
1. ATP:lipoate adenylyltransferase (rxn07584_c0), EC 2.7.7.63
   ATP + Lipoate <-> PPi + Lipoyl-AMP  (cytosol)
   Genes: COPRO5265_RS04005 and COPRO5265_RS01770

superpathway of chorismate metabolism
1. GTP 7,8-8,9-dihydrolase (rxn00299_c0), EC 3.5.4.16
   H2O + GTP -> Formate + H+ + 7,8-Dihydroneopterin 3'-triphosphate  (cytosol)
   Genes: COPRO5265_RS00420
2. 1,4-dihydroxy-2-naphthoate octaprenyltransferase (rxn08333_c0), EC 2.5.1.74
   1-4-Dihydroxy-2-naphthoate + Farnesylfarnesylgeraniol -> CO2 + PPi + 2-Demethylmenaquinol 8  (cytosol)

Oxidoreduction of electron transfer metabolites
1. NADH dehydrogenase (ubiquinone-8 & 3.5 protons) (rxn10122_c0), EC 1.6.5.3
   NADH [cytosol] + 4.5 H+ [cytosol] + Ubiquinone-8 [cytosol] <-> NAD [cytosol] + 3.5 H+ [extracellular space] + Ubiquinol-8 [cytosol]
   Genes: COPRO5265_RS04415

rubber biosynthesis
1. Farnesyl diphosphate:Isopentenyl diphosphate farnesyl cistransferase (rxn03843_c0), EC 2.5.1.-
   Isopentenyldiphosphate + Farnesyldiphosphate -> PPi + H+ + trans,trans,cis-Geranylgeranyl diphosphate  (cytosol)
   Genes: COPRO5265_RS05340

Tryptophan metabolism
1. L-tryptophan indole-lyase (deaminating; pyruvate-forming) (rxn00473_c0), EC 4.1.99.1
   H2O + L-Tryptophan -> NH3 + Pyruvate + indol  (cytosol)
   Genes: COPRO5265_RS07060
2. Indole-3-acetamide amidohydrolase (rxn02222_c0), EC 3.5.1.4
   H2O + Indole-3-acetamide -> NH3 + Indoleacetate  (cytosol)
   Genes: COPRO5265_RS00005

Butanoate metabolism
1. rxn02527 (rxn02527_c0), EC 1.1.1.-
   NADH + H+ + Butanal <-> NAD + n-Butanol  (cytosol)
   Genes: COPRO5265_RS05190
2. ATP:butanoate 1-phosphotransferase (rxn01236_c0), EC 2.7.2.7
   ATP + Butyrate <-> ADP + Butanoylphosphate  (cytosol)
   Genes: COPRO5265_RS03660 and COPRO5265_RS03670

Glutathione metabolism
1. L-cysteinylglycine dipeptidase (rxn00650_c0), EC 3.4.11.1, 3.4.11.2, 3.4.11.23
   H2O + Cys-Gly <-> Glycine + L-Cysteine  (cytosol)
   Genes: COPRO5265_RS04690 or COPRO5265_RS03625
2. glutathione gamma-glutamylaminopeptidase (rxn00350_c0), EC 2.3.2.2, 3.4.19.13
   L-Glutamate + Cys-Gly -> H2O + GSH  (cytosol)

ATP biosynthesis
1. F(1)-ATPase (rxn10042_c0), EC 3.6.3.14, 7.1.2.2
   ADP [cytosol] + Phosphate [cytosol] + 4 H+ [extracellular space] <-> H2O [cytosol] + ATP [cytosol] + 3 H+ [cytosol]
   Genes: COPRO5265_RS02625 and COPRO5265_RS02615 and COPRO5265_RS02630 and COPRO5265_RS02620 and COPRO5265_RS02600 and COPRO5265_RS02635

D-Alanine metabolism
1. alanine racemase (rxn00283_c0), EC 5.1.1.1
   L-Alanine <-> D-Alanine  (cytosol)
   Genes: COPRO5265_RS05830
2. D-AlanineD-Alanine ligase (ADP-forming) (rxn00851_c0), EC 6.3.2.4
   ATP + 2 D-Alanine -> ADP + Phosphate + H+ + Ala-Ala  (cytosol)

acetoin degradation
1. acetyl-CoA:acetoin O-acetyltransferase (rxn09953_c0), EC 2.3.1.190
   NAD + CoA + ACTN <-> NADH + Acetyl-CoA + H+ + Acetaldehyde  (cytosol)
   Genes: COPRO5265_RS06490 and COPRO5265_RS06485 and COPRO5265_RS03990 and COPRO5265_RS06480 and COPRO5265_RS03995

enterobacterial common antigen biosynthesis
1. UDP-N-acetyl-D-glucosamine:undecaprenyl-phosphate N-acetyl-D-glucosamine phosphotransferase (rxn08040_c0), EC 2.7.8.33
   UDP-N-acetylglucosamine + Undecaprenylphosphate <-> UMP + Undecaprenyl diphospho N-acetyl-glucosamine  (cytosol)
   Genes: COPRO5265_RS03340

Selenocompound metabolism
1. ATP:selenide, water phosphotransferase (rxn02569_c0), EC 2.7.9.3
   H2O + ATP + Selenide <-> Phosphate + AMP + 2 H+ + Selenophosphate  (cytosol)
   Genes: COPRO5265_RS01030

Glycerolipid metabolism
1. ATP:glycerol 3-phosphotransferase (rxn00615_c0), EC 2.7.1.30
   ATP + Glycerol <-> ADP + H+ + Glycerol-3-phosphate  (cytosol)
   Genes: COPRO5265_RS01220
2. Glycerol:NAD+ oxidoreductase (rxn00763_c0), EC 1.1.1.-, 1.1.1.1, 1.1.1.21
   NAD + Glycerol <-> NADH + H+ + D-Glyceraldehyde  (cytosol)
   Genes: COPRO5265_RS04970

beta-Alanine metabolism
1. L-aspartate 1-carboxy-lyase (beta-alanine-forming) (rxn00346_c0), EC 4.1.1.11, 4.1.1.15
   L-Aspartate + H+ -> CO2 + beta-Alanine  (cytosol)
   Genes: COPRO5265_RS02780
2. (R)-Pantoate:beta-alanine ligase (AMP-forming) (rxn01791_c0), EC 6.3.2.1
   ATP + beta-Alanine + Pantoate -> PPi + AMP + 2 H+ + PAN  (cytosol)
   Genes: COPRO5265_RS02785

Central Metabolism
1. 2-oxoglutarate synthase (rev) (rxn05939_c0), EC 1.2.7.3
   CO2 + H+ + Succinyl-CoA + Reducedferredoxin <-> CoA + 2-Oxoglutarate + Oxidizedferredoxin  (cytosol)
   Genes: (COPRO5265_RS06910 and COPRO5265_RS03685 and COPRO5265_RS05105) or (COPRO5265_RS05095 and COPRO5265_RS03695) or (COPRO5265_RS06915 and COPRO5265_RS05100 and COPRO5265_RS03690) or (COPRO5265_RS03680 and COPRO5265_RS05110)

Pentose and glucuronate interconversions
1. L-Arabitol:NADP+ 1-oxidoreductase (rxn01291_c0), EC 1.1.1.21
   NADP + L-Lyxitol <-> NADPH + H+ + L-Arabinose  (cytosol)
   Genes: COPRO5265_RS00235
2. 2,5-dioxopentanoate:NADP+ 5-oxidoreductase (rxn00196_c0), EC 1.2.1.26, 1.2.1.3
   H2O + NADP + 2,5-Dioxopentanoate -> NADPH + 2-Oxoglutarate + 2 H+  (cytosol)

Channel-type facilitator
1. potassium transport out via proton antiport (rxn05596_c0), EC 2.A.37.-.-
   H+ [extracellular space] + K+ [cytosol] <-> H+ [cytosol] + K+ [extracellular space]
   Genes: COPRO5265_RS05075

Styrene degradation
1. AMID5 (rxn03839_c0), EC 3.5.1.4
   H2O + Acrylamide -> NH3 + Acrylate  (cytosol)
   Genes: COPRO5265_RS00005

Nucleotide Metabolism
1. adenylate kinase (Inorganic triphosphate) (rxn10052_c0)
   AMP + Triphosphate <-> ADP + PPi  (cytosol)
   Genes: COPRO5265_RS04695

superpathway of histidine, purine, and pyrimidine biosynthesis
1. (S)-dihydroorotate:quinone oxidoreductase (rxn08335_c0), EC 1.3.3.1, 1.3.5.2
   S-Dihydroorotate + Ubiquinone-8 -> Orotate + Ubiquinol-8  (cytosol)
   Genes: COPRO5265_RS06225 and COPRO5265_RS06230

sedoheptulose bisphosphate bypass
1. ATP:Sedoheptulose 7-phosphate 1-phosphotransferase (rxn01343_c0), EC 2.7.1.11
   ATP + Sedoheptulose7-phosphate <-> ADP + H+ + Sedoheptulose 1,7-bisphosphate  (cytosol)
   Genes: COPRO5265_RS03100 and COPRO5265_RS04050 and COPRO5265_RS04055

Fatty Acid Metabolism
1. stearoyl-CoA desaturase (n-C18:0CoA -> n-C18:1CoA) (rxn09458_c0)
   2 H2O + NADP + Octadecenoyl-CoA -> NADPH + O2 + 2 H+ + strcoa  (cytosol)

Citric Acid Cycle
1. fumarate reductase (rxn08528_c0), EC 1.3.99.1
   Fumarate + 2-Demethylmenaquinol 8 -> Succinate + 2-Demethylmenaquinone 8  (cytosol)

trehalose biosynthesis I
1. UDPglucose:D-glucose-6-phosphate 1-alpha-D-glucosyltransferase (rxn00605_c0), EC 2.4.1.15
   UDP + Trehalose 6-phosphate -> UDP-glucose + D-glucose-6-phosphate  (cytosol)

Ascorbate and aldarate metabolism
1. 2-dehydro-3-deoxy-L-pentonate glycolaldehyde-lyase (pyruvate-forming) (rxn01307_c0), EC 4.1.2.18, 4.1.2.28
   Pyruvate + Glycolaldehyde -> 2-Dehydro-3-deoxy-L-pentonate  (cytosol)
2. 2-Dehydro-3-deoxy-L-arabinonate hydro-lyase (rxn01633_c0), EC 4.2.1.141, 4.2.1.43
   2-Dehydro-3-deoxy-L-pentonate -> H2O + 2,5-Dioxopentanoate  (cytosol)

Nitrogen metabolism
1. carbonate hydro-lyase (carbon-dioxide-forming) (rxn00102_c0), EC 4.2.1.1
   H2O + CO2 -> H+ + H2CO3  (cytosol)

Tyrosine metabolism
1. L-tyrosine phenol-lyase (deaminating; pyruvate-forming) (rxn00521_c0), EC 4.1.99.2
   NH3 + Pyruvate + Phenol -> H2O + L-Tyrosine  (cytosol)

Valine, leucine, and isoleucine metabolism
1. acyl-CoA dehydrogenase (isovaleryl-CoA) (rxn13659_c0), EC 1.3.99.10
   NADH + H+ + Dimethylacryloyl-CoA -> NAD + Isovaleryl-CoA  (cytosol)
2. 3-isopropylmalate dehydrogenase (rxn13022_c0)
   NAD + 2-Isopropylmalate -> NADH + CO2 + 4MOP  (cytosol)

Synthesis and degradation of ketone bodies
1. acetyl-CoA:acetoacetyl-CoA C-acetyltransferase (thioester-hydrolysing, carboxymethyl-forming) (rxn01454_c0), EC 2.3.3.10, 4.1.3.5
   H2O + Acetyl-CoA + Acetoacetyl-CoA -> CoA + H+ + HMG-CoA  (cytosol)

Benzoate degradation
1. 4-hydroxybenzoate,NADPH:oxygen oxidoreductase (3-hydroxylating) (rxn00962_c0), EC 1.14.13.2, 1.14.13.33
   H2O + NADP + Protocatechuate -> NADPH + O2 + H+ + 4-Hydroxybenzoate  (cytosol)
2. 3,4-dihydroxybenzoate carboxy-lyase (catechol-forming) (rxn00593_c0), EC 4.1.1.63
   H+ + Protocatechuate -> CO2 + Catechol  (cytosol)

Teichoic acid biosynthesis
1. trans-hexaprenyltranstransferase (rxn03891_c0), EC 2.5.1.-, 2.5.1.30
   Isopentenyldiphosphate + all-trans-Hexaprenyl diphosphate -> PPi + H+ + all-trans-Heptaprenyl diphosphate  (cytosol)

Citrate cycle (TCA cycle)
1. Succinate:CoA ligase (ADP-forming) (rxn00285_c0), EC 6.2.1.5
   ATP + CoA + Succinate -> ADP + Phosphate + Succinyl-CoA  (cytosol)

Valine, leucine and isoleucine biosynthesis
1. acetyl-CoA:3-methyl-2-oxobutanoate C-acetyltransferase (thioester-hydrolysing, carboxymethyl-forming) (rxn00902_c0), EC 2.3.3.13, 4.1.3.12
   H2O + Acetyl-CoA + 3-Methyl-2-oxobutanoate -> CoA + H+ + 2-Isopropylmalate  (cytosol)
2. (R)-2,3-Dihydroxy-3-methylpentanoate hydro-lyase (rxn03437_c0), EC 4.2.1.9
   2,3-Dihydroxy-3-methylvalerate -> H2O + 3MOP  (cytosol)

L-lysine biosynthesis I
1. L-Aspartate-4-semialdehyde hydro-lyase (adding pyruvate and cyclizing) (rxn01644_c0), EC 4.2.1.52
   Pyruvate + L-Aspartate4-semialdehyde -> 2 H2O + H+ + Dihydrodipicolinate  (cytosol)

Toluene degradation
1. 4-Hydroxybenzaldehyde:NADP+ oxidoreductase (rxn00958_c0), EC 1.2.1.7
   H2O + NADP + p-Hydroxybenzaldehyde -> NADPH + 2 H+ + 4-Hydroxybenzoate  (cytosol)

superpathway of (Kdo)2-lipid A biosynthesis
1. D-arabinose-5-phosphate aldose-ketose-isomerase (rxn01117_c0), EC 5.3.1.13
   D-Ribulose5-phosphate -> D-Arabinose5-phosphate  (cytosol)

Lipid A-core biosynthesis (E. coli K-12)
1. heptosyltransferase I (LPS core synthesis) (rxn08710_c0), EC 2.4.-.-
   3 H+ + kdo2-lipid a + ADP-L-glycero-D-manno-heptose -> ADP + heptosyl-kdo2-lipidA  (cytosol)
2. heptosyltransferase II (LPS core synthesis) (rxn08711_c0), EC 2.-.-.-
   ADP-L-glycero-D-manno-heptose + heptosyl-kdo2-lipidA -> ADP + heptosyl-heptosyl-kdo2-lipidA  (cytosol)

superpathway of branched chain amino acid biosynthesis
1. ketol-acid reductoisomerase (2-Acetolactate) (rxn08764_c0), EC 1.1.1.86
   NADPH + H+ + 2-Aceto-2-hydroxybutanoate -> NADP + 2,3-Dihydroxy-3-methylvalerate  (cytosol)

Sulfur metabolism
1. L-homocysteine hydrogen-sulfide-lyase (deaminating; 2-oxobutanoate-forming) (rxn00949_c0), EC 4.4.1.2
   NH3 + H+ + 2-Oxobutyrate + H2S -> H2O + Homocysteine  (cytosol)

Threonine and Lysine Metabolism
1. diaminopimelate dehydrogenase (rxn10484_c0)
   NADPH + NH3 + 2 H+ + tetrahydrodipicolinate -> NADP + meso-2,6-Diaminopimelate  (cytosol)